Aminobenzoate degradation in Rhodothermus marinus (strain ATCC 43812 / DSM 4252 / R-10)
Subsystem of Path2Models BMID000000140351, a genome-scale metabolic model of Rhodothermus marinus (strain ATCC 43812 / DSM 4252 / R-10). It holds 3 reactions and 9 genes.
The model assigns no subsystems; reactions are grouped by the KEGG pathway of their KEGG reaction, so a group may be only a fragment of its pathway. Arrows are two-way because the pipeline did not curate directions.

reaction | equation | compartment | EC | gene rule | PMID
MNXR1863_i: (S)-3-Hydroxybutanoyl-CoA hydro-lyase | H2O + crotonoyl-CoA(4-) <-> (S)-3-hydroxybutanoyl-CoA(4-) | intracellular | 4.2.1.-, 4.2.1.116, 4.2.1.17, 4.2.1.55 | Rmar_1469 or Rmar_0094 or MetaCyc_GJJ8_99_MONOMER or MetaCyc_GJJ8_1295_MONOMER or MetaCyc_GJJ8_1583_MONOMER or MetaCyc_GJJ8_2248_MONOMER | -
MNXR6332_i: 4-Nitrophenyl phosphate phosphohydrolase | H2O + 4-nitrophenyl phosphate <-> H(+) + 4-nitrophenolate + phosphate | intracellular | 3.1.3.1, 3.1.3.2, 3.1.3.41 | Rmar_1241 or Rmar_1400 | -
MNXR59251_i: Benzoyl phosphate phosphohydrolase | H2O + Benzoyl phosphate <-> 2 H(+) + benzoate + phosphate | intracellular | 3.6.1.7 | Rmar_1812 | -